Lactobacillus paracasei strain 525_LPAR (Tjmoutinho/Lactobacillus): beta-Alanine metabolism
Organism: Lacticaseibacillus paracasei
3 reactions and 4 genes.
The model file names no subsystems; reactions are grouped by the subsystem or pathway that their identifiers have in BiGG, VMH, KEGG or MetaCyc, so a group may be only a fragment of its pathway.

- H2O + N-Acetyl-beta-alanine ⇌ Acetate + beta-Alanine in the cytosol. N-Acetyl-beta-alanine amidohydrolase (EC 3.5.1.21), encoded by 1597_._26_._peg_._1101 or 1597_._26_._peg_._2342.
- NADH + 2 H+ + beta-Alanine ⇌ H2O + NAD + 3-Aminopropanal in the cytosol. 3-aminopropanal:NAD+ oxidoreductase (EC 1.2.1.-, 1.2.1.19, 1.2.1.3), encoded by 1597_._26_._peg_._986.
- beta-Alanyl-CoA ⇌ NH3 + Acrylyl-CoA in the cytosol. beta-alanyl-CoA ammonia-lyase (acryloyl-CoA-forming) (EC 4.3.1.6), encoded by 1597_._26_._peg_._1509.